One subsystem of Gut microbiome atlas model msp_0732, a genome-scale metabolic model of Clostridiales bacterium CIM:MAG 442 (metagenomic species pangenome msp_0732): 149 reactions.
The model file names no subsystems; reactions are grouped by the subsystem or pathway that their identifiers have in BiGG, VMH, KEGG or MetaCyc, so a group may be only a fragment of its pathway.

1. cytochrome-c peroxidase, EC 1.11.1.5
   2 Cytochrome c2+ [cytosol] + 2 H+ [extracellular] + H2O2 [extracellular] → 2 Cytochrome c3+ [cytosol] + 2 H2O [extracellular]

2. t_Cl
   Cl- [boundary] ⇌ Cl- [cytosol]

3. t_Sulfate
   Sulfate [boundary] ⇌ Sulfate [cytosol]

4. t_Cu2+
   Cu2+ [boundary] ⇌ Cu2+ [cytosol]

5. t_Mg
   Mg [boundary] ⇌ Mg [cytosol]

6. t_Ca2+
   Ca2+ [boundary] ⇌ Ca2+ [cytosol]

7. t_NH3
   NH3 [boundary] ⇌ NH3 [cytosol]

8. t_H2O
   H2O [boundary] ⇌ H2O [cytosol]

9. t_Biomass
   Biomass [boundary] ⇌ Biomass [cytosol]

10. t_Butyrate
   Butyrate [boundary] ⇌ Butyrate [cytosol]

11. t_D-Lactate
   D-Lactate [boundary] ⇌ D-Lactate [cytosol]

12. t_Ethanol
   Ethanol [boundary] ⇌ Ethanol [cytosol]

13. t_Formate
   Formate [boundary] ⇌ Formate [cytosol]

14. t_H2
   H2 [boundary] ⇌ H2 [cytosol]

15. t_Phosphate
   Phosphate [boundary] ⇌ Phosphate [cytosol]

16. t_Propionate
   Propionate [boundary] ⇌ Propionate [cytosol]

17. t_O2
   O2 [boundary] ⇌ O2 [cytosol]

18. t_D-Glucose
   D-Glucose [boundary] ⇌ D-Glucose [cytosol]

19. t_CO2
   CO2 [boundary] ⇌ CO2 [cytosol]

20. t_Acetate
   Acetate [boundary] ⇌ Acetate [cytosol]

21. t_Succinate
   Succinate [boundary] ⇌ Succinate [cytosol]

22. t_H2S
   H2S [boundary] ⇌ H2S [cytosol]

23. t_Fe2
   Fe2+ [boundary] ⇌ Fe2+ [cytosol]

24. t_fe3
   fe3 [boundary] ⇌ fe3 [cytosol]

25. t_Acetaldehyde
   Acetaldehyde [boundary] ⇌ Acetaldehyde [cytosol]

26. t_Adenosine
   Adenosine [boundary] ⇌ Adenosine [cytosol]

27. t_AMP
   AMP [boundary] ⇌ AMP [cytosol]

28. t_Amylotriose
   Amylotriose [boundary] ⇌ Amylotriose [cytosol]

29. t_BIOT
   BIOT [boundary] ⇌ BIOT [cytosol]

30. t_Choline
   Choline [boundary] ⇌ Choline [cytosol]

31. t_Cytidine
   Cytidine [boundary] ⇌ Cytidine [cytosol]

32. t_Cytosine
   Cytosine [boundary] ⇌ Cytosine [cytosol]

33. t_DAlanine
   D-Alanine [boundary] ⇌ D-Alanine [cytosol]

34. t_Deoxyadenosine
   Deoxyadenosine [boundary] ⇌ Deoxyadenosine [cytosol]

35. t_Deoxycytidine
   Deoxycytidine [boundary] ⇌ Deoxycytidine [cytosol]

36. t_Deoxyguanosine
   Deoxyguanosine [boundary] ⇌ Deoxyguanosine [cytosol]

37. t_Deoxyinosine
   Deoxyinosine [boundary] ⇌ Deoxyinosine [cytosol]

38. t_Deoxyuridine
   Deoxyuridine [boundary] ⇌ Deoxyuridine [cytosol]

39. t_DRibose
   D-Ribose [boundary] ⇌ D-Ribose [cytosol]

40. t_DSerine
   D-Serine [boundary] ⇌ D-Serine [cytosol]

41. t_GLUM
   GLUM [boundary] ⇌ GLUM [cytosol]

42. t_Glycerol
   Glycerol [boundary] ⇌ Glycerol [cytosol]

43. t_GSH
   GSH [boundary] ⇌ GSH [cytosol]

44. t_Guanine
   Guanine [boundary] ⇌ Guanine [cytosol]

45. t_H2S2O3
   H2S2O3 [boundary] ⇌ H2S2O3 [cytosol]

46. t_Heme
   Heme [boundary] ⇌ Heme [cytosol]

47. t_Homocysteine
   Homocysteine [boundary] ⇌ Homocysteine [cytosol]

48. t_HYXN
   HYXN [boundary] ⇌ HYXN [cytosol]

49. t_Inosine
   Inosine [boundary] ⇌ Inosine [cytosol]

50. t_LACT
   LACT [boundary] ⇌ LACT [cytosol]

51. t_LAlanine
   L-Alanine [boundary] ⇌ L-Alanine [cytosol]

52. t_LArginine
   L-Arginine [boundary] ⇌ L-Arginine [cytosol]

53. t_LAsparagine
   L-Asparagine [boundary] ⇌ L-Asparagine [cytosol]

54. t_LAspartate
   L-Aspartate [boundary] ⇌ L-Aspartate [cytosol]

55. t_LCysteine
   L-Cysteine [boundary] ⇌ L-Cysteine [cytosol]

56. t_LGlutamate
   L-Glutamate [boundary] ⇌ L-Glutamate [cytosol]

57. t_LGlutamine
   L-Glutamine [boundary] ⇌ L-Glutamine [cytosol]

58. t_LHistidine
   L-Histidine [boundary] ⇌ L-Histidine [cytosol]

59. t_LInositol
   L-Inositol [boundary] ⇌ L-Inositol [cytosol]

60. t_LIsoleucine
   L-Isoleucine [boundary] ⇌ L-Isoleucine [cytosol]

61. t_LLeucine
   L-Leucine [boundary] ⇌ L-Leucine [cytosol]

62. t_LLysine
   L-Lysine [boundary] ⇌ L-Lysine [cytosol]

63. t_LMethionine
   L-Methionine [boundary] ⇌ L-Methionine [cytosol]

64. t_LPhenylalanine
   L-Phenylalanine [boundary] ⇌ L-Phenylalanine [cytosol]

65. t_LThreonine
   L-Threonine [boundary] ⇌ L-Threonine [cytosol]

66. t_LTryptophan
   L-Tryptophan [boundary] ⇌ L-Tryptophan [cytosol]

67. t_LTyrosine
   L-Tyrosine [boundary] ⇌ L-Tyrosine [cytosol]

68. t_LValine
   L-Valine [boundary] ⇌ L-Valine [cytosol]

69. t_Maltose
   Maltose [boundary] ⇌ Maltose [cytosol]

70. t_Niacin
   Niacin [boundary] ⇌ Niacin [cytosol]

71. t_Ornithine
   Ornithine [boundary] ⇌ Ornithine [cytosol]

72. t_PPi
   PPi [boundary] ⇌ PPi [cytosol]

73. t_Pyridoxol
   Pyridoxol [boundary] ⇌ Pyridoxol [cytosol]

74. t_XAN
   XAN [boundary] ⇌ XAN [cytosol]

75. t_5Deoxyadenosine
   5'-Deoxyadenosine [boundary] ⇌ 5'-Deoxyadenosine [cytosol]

76. t_Acetoacetate
   Acetoacetate [boundary] ⇌ Acetoacetate [cytosol]

77. t_BET
   BET [boundary] ⇌ BET [cytosol]

78. t_Carnosine
   Carnosine [boundary] ⇌ Carnosine [cytosol]

79. t_Citrate
   Citrate [boundary] ⇌ Citrate [cytosol]

80. t_CysGly
   Cys-Gly [boundary] ⇌ Cys-Gly [cytosol]

81. t_Glycine
   Glycine [boundary] ⇌ Glycine [cytosol]

82. t_Glycolaldehyde
   Glycolaldehyde [boundary] ⇌ Glycolaldehyde [cytosol]

83. t_LProline
   L-Proline [boundary] ⇌ L-Proline [cytosol]

84. t_Maltohexaose
   Maltohexaose [boundary] ⇌ Maltohexaose [cytosol]

85. t_Methanol
   Methanol [boundary] ⇌ Methanol [cytosol]

86. t_NAcetylDglucosamine
   N-Acetyl-D-glucosamine [boundary] ⇌ N-Acetyl-D-glucosamine [cytosol]

87. t_PM
   PM [boundary] ⇌ PM [cytosol]

88. t_Putrescine
   Putrescine [boundary] ⇌ Putrescine [cytosol]

89. t_Pyridoxal
   Pyridoxal [boundary] ⇌ Pyridoxal [cytosol]

90. t_Riboflavin
   Riboflavin [boundary] ⇌ Riboflavin [cytosol]

91. t_Sorbitol
   Sorbitol [boundary] ⇌ Sorbitol [cytosol]

92. t_Spermidine
   Spermidine [boundary] ⇌ Spermidine [cytosol]

93. t_Sucrose
   Sucrose [boundary] ⇌ Sucrose [cytosol]

94. t_Thiamin
   Thiamin [boundary] ⇌ Thiamin [cytosol]

95. t_Thymidine
   Thymidine [boundary] ⇌ Thymidine [cytosol]

96. t_Thyminose
   Thyminose [boundary] ⇌ Thyminose [cytosol]

97. t_Uracil
   Uracil [boundary] ⇌ Uracil [cytosol]

98. t_Uridine
   Uridine [boundary] ⇌ Uridine [cytosol]

99. t_Mn2+
   Mn2+ [boundary] ⇌ Mn2+ [cytosol]

100. t_Fumarate
   Fumarate [boundary] ⇌ Fumarate [cytosol]

101. t_Adenine
   Adenine [boundary] ⇌ Adenine [cytosol]

102. t_Nicotinamide
   Nicotinamide [boundary] ⇌ Nicotinamide [cytosol]

103. t_Co2+
   Co2+ [boundary] ⇌ Co2+ [cytosol]

104. t_D-Glutamate
   D-Glutamate [boundary] ⇌ D-Glutamate [cytosol]

105. t_Chorismate
   Chorismate [boundary] ⇌ Chorismate [cytosol]

106. t_Folate
   Folate [boundary] ⇌ Folate [cytosol]

107. t_N-Acetyl-D-mannosamine
   N-Acetyl-D-mannosamine [boundary] ⇌ N-Acetyl-D-mannosamine [cytosol]

108. t_Siroheme
   Siroheme [boundary] ⇌ Siroheme [cytosol]

109. t_Menaquinone 7
   Menaquinone 7 [boundary] ⇌ Menaquinone 7 [cytosol]

110. NADH dehydrogenase (menaquinone-7 & 4 protons), EC 1.6.5.3
   NADH [cytosol] + 5 H+ [cytosol] + Menaquinone 7 [cytosol] → NAD [cytosol] + mql7 [cytosol] + 4 H+ [extracellularC]

111. NADH dehydrogenase (Menaquinone 7 & 2 protons)
   NADH [cytosol] + 3 H+ [cytosol] + Menaquinone 7 [cytosol] → NAD [cytosol] + mql7 [cytosol] + 2 H+ [extracellularC]

112. t_2-Demethylmenaquinone 8
   2-Demethylmenaquinone 8 [boundary] ⇌ 2-Demethylmenaquinone 8 [cytosol]

113. NADH dehydrogenase (demethylmenaquinone-8 & 3 protons) (periplasm), EC 1.6.5.3
   NADH [cytosol] + 2-Demethylmenaquinone 8 [cytosol] + H+ [extracellularC] → NAD [cytosol] + 2-Demethylmenaquinol 8 [cytosol]

114. NADH dehydrogenase (demethylmenaquinone-8 & 2.8 protons), EC 1.6.5.3
   NADH [cytosol] + 3.8 H+ [cytosol] + 2-Demethylmenaquinone 8 [cytosol] → NAD [cytosol] + 2-Demethylmenaquinol 8 [cytosol] + 2.8 H+ [extracellularC]

115. t_Menaquinone 8
   Menaquinone 8 [boundary] ⇌ Menaquinone 8 [cytosol]

116. NADH dehydrogenase (menaquinone-8 & 3 protons) (periplasm), EC 1.6.5.3
   NADH [cytosol] + 4 H+ [cytosol] + Menaquinone 8 [cytosol] → NAD [cytosol] + Menaquinol 8 [cytosol] + 3 H+ [extracellularC]

117. NADH dehydrogenase (menaquinone-8 & 2 protons), EC 1.6.5.3
   NADH [cytosol] + 3 H+ [cytosol] + Menaquinone 8 [cytosol] → NAD [cytosol] + Menaquinol 8 [cytosol] + 2 H+ [extracellularC]

118. t_Ubiquinone-8
   Ubiquinone-8 [boundary] ⇌ Ubiquinone-8 [cytosol]

119. t_2-Oxobutyrate
   2-Oxobutyrate [boundary] ⇌ 2-Oxobutyrate [cytosol]

120. t_3MOP
   3MOP [boundary] ⇌ 3MOP [cytosol]

121. t_Neu5Ac
   Neu5Ac [boundary] ⇌ Neu5Ac [cytosol]

122. t_Glycerol-3-phosphate
   Glycerol-3-phosphate [boundary] ⇌ Glycerol-3-phosphate [cytosol]

123. t_H+
   H+ [boundary] ⇌ H+ [cytosol]

124. t_indol
   indol [boundary] ⇌ indol [cytosol]

125. t_Nicotinamide ribonucleotide
   Nicotinamide ribonucleotide [boundary] ⇌ Nicotinamide ribonucleotide [cytosol]

126. t_PAN
   PAN [boundary] ⇌ PAN [cytosol]

127. t_Pyridoxal phosphate
   Pyridoxal phosphate [boundary] ⇌ Pyridoxal phosphate [cytosol]

128. t_Zn2+
   Zn2+ [boundary] ⇌ Zn2+ [cytosol]

129. t_1,2-Diacyl-sn-glycerol dioctadecanoyl
   1,2-Diacyl-sn-glycerol dioctadecanoyl [boundary] ⇌ 1,2-Diacyl-sn-glycerol dioctadecanoyl [cytosol]

130. t_meso-2,6-Diaminopimelate
   meso-2,6-Diaminopimelate [boundary] ⇌ meso-2,6-Diaminopimelate [cytosol]

131. t_L-Serine
   L-Serine [boundary] ⇌ L-Serine [cytosol]

132. t_D-Fructose
   D-Fructose [boundary] ⇌ D-Fructose [cytosol]

133. t_D-Mannose
   D-Mannose [boundary] ⇌ D-Mannose [cytosol]

134. t_L-Rhamnose
   L-Rhamnose [boundary] ⇌ L-Rhamnose [cytosol]

135. t_beta D-Galactose
   beta D-Galactose [boundary] ⇌ beta D-Galactose [cytosol]

136. t_L-Fucose
   L-Fucose [boundary] ⇌ L-Fucose [cytosol]

137. t_Starch
   Starch [boundary] ⇌ Starch [cytosol]

138. t_octanoate
   octanoate [boundary] ⇌ octanoate [cytosol]

139. t_Melibiose
   Melibiose [boundary] ⇌ Melibiose [cytosol]

140. t_Amylose
   Amylose [boundary] ⇌ Amylose [cytosol]

141. t_Raffinose_Melitose
   Melitose [boundary] ⇌ Melitose [cytosol]

142. t_Isovaleric_acid
   Isovaleric acid [boundary] ⇌ Isovaleric acid [cytosol]

143. t_H2O2
   H2O2 [boundary] ⇌ H2O2 [cytosol]

144. NADH dehydrogenase (ubiquinone-8 & 3 protons) (periplasm), EC 1.6.5.3
   NADH [cytosol] + 4 H+ [cytosol] + Ubiquinone-8 [cytosol] → NAD [cytosol] + Ubiquinol-8 [cytosol] + 3 H+ [extracellularC]

145. NADH:ubiquinone oxidoreductase, EC 1.6.5.3, 1.6.99.3
   QH2 [cytosol] → Q [cytosol] + 2 H+ [extracellularC]

146. NADH dehydrogenase (ubiquinone-8 & 4 protons), EC 1.6.5.3
   NADH [cytosol] + 5 H+ [cytosol] + Ubiquinone-8 [cytosol] → NAD [cytosol] + Ubiquinol-8 [cytosol] + 4 H+ [extracellularC]

147. NADH dehydrogenase (methylmenaquinone-7 & 4 protons), EC 1.6.5.3
   NADH [cytosol] + 5 H+ [cytosol] + methylmenaquinone 7 [cytosol] → NAD [cytosol] + methymenaquinol 7 [cytosol] + 4 H+ [extracellularC]

148. NADH dehydrogenase (ubiquinone-8 & 3.5 protons), EC 1.6.5.3
   NADH [cytosol] + 4.5 H+ [cytosol] + Ubiquinone-8 [cytosol] → NAD [cytosol] + Ubiquinol-8 [cytosol] + 3.5 H+ [extracellularC]

149. t_Sulfite
   Sulfite [boundary] ⇌ Sulfite [cytosol]

Subsystem: Transport